One subsystem of AGORA 1.03 Sulfolobus solfataricus P2, a genome-scale metabolic model of Sulfolobus solfataricus P2: 6 reactions and 3 genes.

reaction | equation | compartment | EC | gene rule | PMID
ATP:D-arabinose 5-phosphotransferase | D-Arabinose + ATP <=> ADP + D-Arabinose 5-phosphate + H+ | cytosol | - | g.637.peg.2120 | -
L-arabinose isomerase | L-arabinose <=> L-Ribulose | cytosol | 5.3.1.4, 5.3.1.5 | - | -
D ribose aldose ketose isomerase | D-ribose <=> D-ribulose | cytosol | - | g.637.peg.2504 | -
L-ribulose-phosphate 4-epimerase | L-Ribulose 5-phosphate <=> D-xylulose 5-phosphate(2-) | cytosol | 5.1.3.4 | - | -
UDPglucoseNAD+ oxidoreductase | H2O + 2 NAD+ + UDPglucose <=> 3 H+ + 2 NADH + UDP-D-glucuronate | cytosol | - | g.637.peg.2622 | -
xylose isomerase | aldehydo-D-xylose <=> D-xylulose | cytosol | 5.3.1.5 | - | -

Subsystem: Pentose and glucuronate interconversions